One subsystem of iCN718 strain model 470.1866, a genome-scale metabolic model of Acinetobacter baumannii strain 470.1866: 13 reactions and 13 genes.

1. Arabinose-5-phosphate isomerase, EC 5.3.1.13
   D-Ribulose 5-phosphate <-> D-Arabinose 5-phosphate  (cytosol)
   Genes: ABAYE2492

2. 3-deoxy -D-manno-octulosonic -acid 8-phosphate synthase, EC 2.5.1.55
   D-Arabinose 5-phosphate + H2O + Phosphoenolpyruvate -> 3-Deoxy-D-manno-octulosonate 8-phosphate + Phosphate  (cytosol)
   Genes: ABAYE1668

3. 3-deoxy-manno-octulosonate-8-phosphatase, EC 3.1.3.45
   H2O + 3-Deoxy-D-manno-octulosonate 8-phosphate -> 3-Deoxy-D-manno-2-octulosonate + Phosphate  (cytosol)
   Genes: ABAYE2491

4. 3-deoxy-manno-octulosonate cytidylyltransferase, EC 2.7.7.38
   CTP C9H12N3O14P3 + 3-Deoxy-D-manno-2-octulosonate -> CMP-3-deoxy-D-manno-octulosonate + Diphosphate  (cytosol)
   Genes: ABAYE2076

5. 3-deoxy-D-manno-octulosonic acid transferase, EC 2.4.99.12
   CMP-3-deoxy-D-manno-octulosonate + 2,3,2'3'-Tetrakis(beta-hydroxymyristoyl)-D-glucosaminyl-1,6-beta-D-glucosamine 1,4'-bisphosphate -> CMP C9H12N3O8P + H+ + KDO-lipid IV(A)  (cytosol)
   Genes: ABAYE0175

6. 3-deoxy-D-manno-octulosonic acid transferase, EC 2.4.99.13
   CMP-3-deoxy-D-manno-octulosonate + KDO-lipid IV(A) -> CMP C9H12N3O8P + H+ + KDO(2)-lipid IV(A)  (cytosol)
   Genes: ABAYE0175

7. UNGSA1
   Tetradecanoyl-ACP + UDP-N-acetyl-D-glucosamine -> Acyl carrier protein + UDP-3-O-(3-hydroxytetradecanoyl)-N-acetylglucosamine  (cytosol)
   Genes: ABAYE1587

8. UDP-3-O-acetylglucosamine deacetylase, EC 3.5.1.108
   H2O + UDP-3-O-(3-hydroxytetradecanoyl)-N-acetylglucosamine -> Acetate + UDP-3-O-(3-hydroxytetradecanoyl)-D-glucosamine  (cytosol)
   Genes: ABAYE0154

9. UNGSA2
   Tetradecanoyl-ACP + UDP-3-O-(3-hydroxytetradecanoyl)-D-glucosamine -> Acyl carrier protein + H+ + UDP-2,3-bis(3-hydroxytetradecanoyl)glucosamine  (cytosol)
   Genes: ABAYE1585

10. Lipid A disaccaride synthase, EC 2.4.1.182
   2,3-Bis(3-hydroxytetradecanoyl)-beta-D-glucosaminyl 1-phosphate + UDP-2,3-bis(3-hydroxytetradecanoyl)glucosamine -> H+ + Lipid A Disaccharide + UDP C9H11N2O12P2  (cytosol)
   Genes: ABAYE1983

11. Tetraacyldisaccharide 4'kinase, EC 2.7.1.130
   ATP C10H12N5O13P3 + Lipid A Disaccharide -> ADP C10H12N5O10P2 + H+ + 2,3,2'3'-Tetrakis(beta-hydroxymyristoyl)-D-glucosaminyl-1,6-beta-D-glucosamine 1,4'-bisphosphate  (cytosol)
   Genes: ABAYE2077

12. UDDH23
   H2O + UDP-2,3-bis(3-hydroxytetradecanoyl)glucosamine -> H+ + 2,3-Bis(3-hydroxytetradecanoyl)-beta-D-glucosaminyl 1-phosphate + UMP C9H11N2O9P  (cytosol)
   Genes: ABAYE1453

13. LAULKD
   KDO2-(lauroyl)-lipid4 + Tetradecanoyl-ACP -> Acyl carrier protein + KDO(2)-lipid IV(A)  (cytosol)
   Genes: ABAYE0885 or ABAYE3343

Genes: ABAYE0154, ABAYE1983, ABAYE2077, ABAYE0175, ABAYE2492, ABAYE1668, ABAYE2491, ABAYE2076, ABAYE1453, ABAYE1587, ABAYE1585, ABAYE0885, ABAYE3343

Subsystem: Lipopolysaccharide biosynthesis